Glycolysis/gluconeogenesis in Escherichia coli HM46
Subsystem of AGORA2 Escherichia coli HM46, a genome-scale metabolic model of Escherichia coli HM46, version 2.01. It holds 36 reactions and 63 genes.

reaction | equation | compartment | EC | gene rule | PMID
6PHBG: 6-phospho-beta-glucosidase | H2O + Salicin 6-phosphate -> 2-(Hydroxymethyl)phenol + D-Glucose 6-phosphate | cytosol | 3.2.1.86 | WP_000110333.1 or HM46_RS03935 or WP_001604813.1 or WP_000078748.1 | -
G6PI: alpha-D-Glucose 6-phosphate ketol-isomerase | D-Glucose 6-phosphate <-> beta-D-glucose 6-phosphate | cytosol | 5.3.1.9 | WP_000789988.1 or HM46_RS13590 | -
G6PI3: beta-D-Glucose 6-phosphate ketol-isomerase | beta-D-glucose 6-phosphate <-> D-Fructose 6-phosphate | cytosol | 5.3.1.9 | HM46_RS13590 or WP_000789988.1 | -
PFK: Phosphofructokinase | ATP + D-Fructose 6-phosphate -> ADP + D-Fructose 1,6-bisphosphate + H+ | cytosol | 2.7.1.11 | 1308982.3.2179_23.peg or 1308982.3.3547_22.peg | -
FBA: Fructose-Bisphosphate Aldolase | D-Fructose 1,6-bisphosphate <-> Dihydroxyacetone phosphate + Glyceraldehyde 3-phosphate | cytosol | 4.1.2.13 | 1308982.3.4241_4.peg or 1308982.3.803_5.peg | -
TPI: Triose-Phosphate Isomerase | Dihydroxyacetone phosphate <-> Glyceraldehyde 3-phosphate | cytosol | 5.3.1.1 | 1308982.3.3550_45.peg | -
GAPD: Glyceraldehyde-3-Phosphate Dehydrogenase | Glyceraldehyde 3-phosphate + NAD+ + phosphate <-> 3-Phospho-D-glyceroyl phosphate + H+ + NADH | cytosol | 1.2.1.12, 1.2.1.59 | 1308982.3.1923_11.peg | -
ACYP: Acylphosphatase | 3-Phospho-D-glyceroyl phosphate + H2O -> 3-Phospho-D-glycerate + H+ + phosphate | cytosol | 3.6.1.7 | HM46_RS07445 | -
PGK: Phosphoglycerate Kinase | 3-Phospho-D-glycerate + ATP <-> 3-Phospho-D-glyceroyl phosphate + ADP | cytosol | 2.7.2.3 | 1308982.3.804_30.peg | -
DPGM: Diphosphoglyceromutase | 3-Phospho-D-glyceroyl phosphate <-> 2,3-bisphosphonato-D-glycerate(5-) + H+ | cytosol | 5.4.2.4 | HM46_RS21740 | -
PGM: Phosphoglycerate Mutase | D-Glycerate 2-phosphate <-> 3-Phospho-D-glycerate | cytosol | 5.4.2.1, 5.4.2.11, 5.4.2.12 | 1308982.3.216_33.peg or 1308982.3.3921_33.peg | -
FBP: Fructose-Bisphosphatase | D-Fructose 1,6-bisphosphate + H2O -> D-Fructose 6-phosphate + phosphate | cytosol | 3.1.3.11 | 1308982.3.2468_8.peg or 1308982.3.3556_10.peg or 1308982.3.808_10.peg | -
PGI: Glucose-6-Phosphate Isomerase | D-Glucose 6-phosphate <-> D-Fructose 6-phosphate | cytosol | 5.3.1.9 | 1308982.3.2678_27.peg | -
PGMT: Phosphoglucomutase | D-Glucose 1-phosphate <-> D-Glucose 6-phosphate | cytosol | 5.4.2.2, 5.4.2.5, 5.4.2.8 | HM46_RS15830 or WP_001295675.1 | -
6PHBG2: Salicin 6 phosphate glucohydrolase | H2O + Salicin 6-phosphate -> 2-(Hydroxymethyl)phenol + beta-D-glucose 6-phosphate | cytosol | 3.2.1.86 | HM46_RS02905 or (WP_000110333.1 or HM46_RS03935 or WP_000078748.1 or WP_001604813.1) or (WP_000078748.1 or WP_001604813.1 or HM46_RS03935 or WP_000110333.1) | -
AB6PGH: Arbutin 6-phosphate glucohydrolase | Arbutin 6-phosphate + H2O -> D-Glucose 6-phosphate + Hydroquinone | cytosol | 3.2.1.86 | HM46_RS03935 or WP_000078748.1 or WP_001604813.1 or WP_000110333.1 | -
AB6PGH2: Arbutin 6-phosphate glucohydrolase | Arbutin 6-phosphate + H2O -> beta-D-glucose 6-phosphate + Hydroquinone | cytosol | 3.2.1.86 | HM46_RS02905 or (WP_000110333.1 or WP_001604813.1 or WP_000078748.1 or HM46_RS03935) or (WP_000110333.1 or HM46_RS03935 or WP_000078748.1 or WP_001604813.1) | -
ALCD2x: alcohol dehydrogenase (ethanol) | Ethanol + NAD+ <-> Acetaldehyde + H+ + NADH | cytosol | 1.1.1.1, 1.1.1.71 | (HM46_RS22240 or WP_001058800.1 or HM46_RS02120 or HM46_RS08985 or HM46_RS06470 or WP_000645211.1 or HM46_RS22105 or HM46_RS17730) or (HM46_RS22240 or WP_001058800.1 or HM46_RS02120 or HM46_RS06470 or HM46_RS08985 or WP_000645211.1 or HM46_RS22105 or HM46_RS17730) | -
ALDD2x: Aldehyde Dehydrogenase (Acetaldehyde, NAD) | Acetaldehyde + H2O + NAD+ -> Acetate + 2 H+ + NADH | cytosol | 1.2.1.3, 1.2.1.5 | WP_000115960.1 or WP_000237647.1 or WP_000153502.1 or WP_001469350.1 | -
ACS: Acetyl Coenzyme A Synthetase | Acetate + ATP + CoA -> Acetyl-CoA + AMP + Diphosphate | cytosol | 6.2.1.1 | HM46_RS13360 or WP_000078204.1 | -
PDHbr: pyruvate dehydrogenase (dihydrolipoamide) reversible | S-Acetyldihydrolipoamide + CoA <-> Acetyl-CoA + dihydrolipoamide | cytosol | 2.3.1.12 | HM46_RS00450 | -
PDHc: pyruvate dehydrogenase (dihydrolipoamide dehydrogenase) | dihydrolipoamide + NAD+ -> H+ + lipoamide + NADH | cytosol | 1.8.1.4 | HM46_RS00445 or HM46_RS00445 or HM46_RS06340 | -
ALDD8x: aldehyde dehydrogenase D glyceraldehyde NAD | D-Glyceraldehyde + H2O + NAD+ -> D-glycerate + 2 H+ + NADH | cytosol | - | WP_000115960.1 or WP_000153502.1 or WP_000237647.1 or WP_001469350.1 | -
BGLA1: 6-phospho-beta-glucosidase | 6-Phospho-beta-D-glucosyl-(1,4)-D-glucose + H2O -> D-Glucose 6-phosphate + D-glucose | cytosol | 3.2.1.86 | (WP_000078748.1 or WP_001604813.1 or HM46_RS03935 or WP_000110333.1) or (WP_000110333.1 or WP_000078748.1 or WP_001604813.1 or HM46_RS03935) | -
GALM1r: aldose 1-epimerase (glucose), reversible | beta D-glucose <-> D-glucose | cytosol | 5.1.3.3 | (HM46_RS19875 or WP_000158526.1 or HM46_RS17745) or HM46_RS19890 | -
HEX1: Hexokinase (D-Glucose:ATP) | ATP + D-glucose -> ADP + D-Glucose 6-phosphate + H+ | cytosol | 2.7.1.1, 2.7.1.2 | WP_000170355.1 or HM46_RS21025 | -
ENO: Enolase | D-Glycerate 2-phosphate <-> H2O + Phosphoenolpyruvate | cytosol | 4.2.1.11 | 1308982.3.639_3.peg | -
PYK: Pyruvate Kinase | ADP + H+ + Phosphoenolpyruvate -> ATP + Pyruvate | cytosol | 2.7.1.40 | 1308982.3.2036_36.peg or 1308982.3.3111_36.peg | -
LDH_L: L-Lactate Dehydrogenase | L-lactate + NAD+ <-> H+ + NADH + Pyruvate | cytosol | 1.1.1.27 | HM46_RS19235 or HM46_RS19235 | -
PPS: phosphoenolpyruvate synthase | ATP + H2O + Pyruvate -> AMP + 2 H+ + Phosphoenolpyruvate + phosphate | cytosol | 2.7.9.2 | WP_000069370.1 or HM46_RS10170 | -
FRUK: fructose-1-phosphate kinase | ATP + D-Fructose 1-phosphate -> ADP + D-Fructose 1,6-bisphosphate + H+ | cytosol | 2.7.1.56 | ((WP_000091263.1 or HM46_RS16745) and unknown gene) or (WP_000053413.1 or HM46_RS19880) | -
G1PPi: Glucose-1-phosphatase, irreversible | D-Glucose 1-phosphate + H2O -> D-glucose + phosphate | cytosol | - | HM46_RS07585 | -
GLGC: glucose-1-phosphate adenylyltransferase | ATP + D-Glucose 1-phosphate + H+ -> ADP alpha-D-glucoside(2-) + Diphosphate | cytosol | 2.7.7.27 | (HM46_RS14200 or WP_000253975.1) and unknown gene | -
HEXb: ATPD-glucose 6-phosphotransferase | ATP + beta D-glucose -> ADP + beta-D-glucose 6-phosphate + H+ | cytosol | 2.7.1.1 | HM46_RS21025 or WP_000170355.1 | -
PEHL: 3-Phospho-D-erythronate hydro-lyase | 3-Phospho-D-erythronate <-> H2O + Phosphoenol-4-deoxy-3-tetrulosonate | cytosol | - | HM46_RS18560 or WP_001255636.1 | -
PFK_2: Phosphofructokinase | ATP + D-Tagatose 6-phosphate -> ADP + H+ + D-Tagatose 1,6-biphosphate | cytosol | 2.7.1.11 | ((WP_000091263.1 or HM46_RS16745) and unknown gene) or HM46_RS17955 or (WP_000053413.1 or HM46_RS19880) | -